# Pyruvate metabolism - Propionibacterium freudenreichii subsp. freudenreichii DSM 20271
KEGG pathway pfre00620
Organism: Propionibacterium freudenreichii subsp. freudenreichii DSM 20271 (Prokaryotes > Bacteria > Actinomycetota > Propionibacterium)
Projected from a reference pathway through KEGG orthologs, so not all of it need apply to this organism.
Class: Metabolism > Carbohydrate metabolism

Pyruvate oxidation, pyruvate => acetyl-CoA (module M00307, complete in this genome)
1. Pyruvate + Thiamin diphosphate => 2-(alpha-Hydroxyethyl)thiamine diphosphate. Pyruvate + Thiamin diphosphate <=> 2-(alpha-Hydroxyethyl)thiamine diphosphate + CO2 (R00014, EC 1.2.4.1). Catalysed by pyruvate dehydrogenase E1 component: RM25_1225.
2. 2-(alpha-Hydroxyethyl)thiamine diphosphate + Enzyme N6-(lipoyl)lysine <=> [Dihydrolipoyllysine-residue acetyltransferase] S-acetyldihydrolipoyllysine + Thiamin diphosphate (R03270, EC 1.2.4.1). Catalysed by pyruvate dehydrogenase E1 component: RM25_1225.
3. [Dihydrolipoyllysine-residue acetyltransferase] S-acetyldihydrolipoyllysine <=> Acetyl-CoA + Enzyme N6-(dihydrolipoyl)lysine. Acetyl-CoA + Enzyme N6-(dihydrolipoyl)lysine <=> CoA + [Dihydrolipoyllysine-residue acetyltransferase] S-acetyldihydrolipoyllysine (R02569, EC 2.3.1.12). Catalysed by pyruvate dehydrogenase E2 component (dihydrolipoyllysine-residue acetyltransferase): RM25_1510.
* Alternative to steps 1-3: Pyruvate => Acetyl-CoA. Pyruvate + CoA + NAD+ <=> Acetyl-CoA + CO2 + NADH + H+ (R00209, EC 1.2.1.104). Catalysed by pyruvate dehydrogenase E1 component: RM25_1225; dihydrolipoyl dehydrogenase: RM25_1087; pyruvate dehydrogenase E2 component (dihydrolipoyllysine-residue acetyltransferase): RM25_1510. Alternatively: 2 Reduced ferredoxin + Acetyl-CoA + CO2 + 2 H+ <=> 2 Oxidized ferredoxin + Pyruvate + CoA (R01196, EC 1.2.7.1, 1.2.7.11). Catalysed by 2-oxoglutarate/2-oxoacid ferredoxin oxidoreductase subunit alpha: RM25_0495; 2-oxoglutarate/2-oxoacid ferredoxin oxidoreductase subunit beta: RM25_0494; pyruvate-ferredoxin/flavodoxin oxidoreductase: RM25_0186, RM25_0673. Alternatively: Pyruvate + CoA + Oxidized flavodoxin <=> Acetyl-CoA + CO2 + Reduced flavodoxin (R10866, EC 1.2.8.1). Catalysed by pyruvate-ferredoxin/flavodoxin oxidoreductase: RM25_0186, RM25_0673.
4. Enzyme N6-(dihydrolipoyl)lysine <=> Enzyme N6-(lipoyl)lysine. Enzyme N6-(dihydrolipoyl)lysine + NAD+ <=> Enzyme N6-(lipoyl)lysine + NADH + H+ (R07618, EC 1.8.1.4). Catalysed by dihydrolipoyl dehydrogenase: RM25_1087.

Phosphate acetyltransferase-acetate kinase pathway, acetyl-CoA => acetate (module M00579, complete in this genome)
1. Acetyl-CoA <=> Acetyl phosphate. Acetyl-CoA + Orthophosphate <=> CoA + Acetyl phosphate (R00230, EC 2.3.1.8). Catalysed by phosphate acetyltransferase: RM25_0079.
2. Acetyl phosphate <=> Acetate. ATP + Acetate <=> ADP + Acetyl phosphate (R00315, EC 2.7.2.1). Catalysed by acetate kinase: RM25_0078.

Further reactions
* Pyruvate <=> Phosphoenolpyruvate. ATP + Pyruvate + Orthophosphate <=> AMP + Phosphoenolpyruvate + Diphosphate (R00206, EC 2.7.9.1). Catalysed by pyruvate, orthophosphate dikinase: RM25_0293.
* Oxaloacetate <=> (S)-Malate. (S)-Malate + NAD+ <=> Oxaloacetate + NADH + H+ (R00342, EC 1.1.1.37). Catalysed by malate dehydrogenase: RM25_0648.
* Phosphoenolpyruvate => Pyruvate. ATP + Pyruvate <=> ADP + Phosphoenolpyruvate (R00200, EC 2.7.1.40). Catalysed by pyruvate kinase: RM25_1458.
* Pyruvate => Acetyl phosphate. Pyruvate + Orthophosphate + Oxygen <=> Acetyl phosphate + Hydrogen peroxide + CO2 (R00207, EC 1.2.3.3). Catalysed by pyruvate oxidase: RM25_0410.
* Acetyl phosphate => Acetate. Acetyl phosphate + H2O <=> Acetate + Orthophosphate (R00317, EC 3.6.1.7). Catalysed by acylphosphatase: RM25_0049.
* Acetyl-CoA => Acetoacetyl-CoA. 2 Acetyl-CoA <=> CoA + Acetoacetyl-CoA (R00238, EC 2.3.1.9). Catalysed by acetyl-CoA C-acetyltransferase: RM25_0261.
* (S)-Malate <=> Pyruvate. (S)-Malate + NAD+ <=> Pyruvate + CO2 + NADH + H+ (R00214, EC 1.1.1.38). Catalysed by malate dehydrogenase (oxaloacetate-decarboxylating): RM25_0821.
* Acetate <=> Acetyl-CoA. Succinyl-CoA + Acetate <=> Acetyl-CoA + Succinate (R10343, EC 2.8.3.18). Catalysed by succinyl-CoA:acetate CoA-transferase: RM25_0280.
* Acetyl-CoA => Malonyl-CoA. ATP + Acetyl-CoA + HCO3- <=> ADP + Orthophosphate + Malonyl-CoA (R00742, EC 6.4.1.2). Catalysed by acetyl-CoA/propionyl-CoA/long-chain acyl-CoA carboxylase, biotin carboxylase, biotin carboxyl carrier protein: RM25_0676.
* Acetyl-CoA => alpha-Isopropylmalate. alpha-Isopropylmalate + CoA <=> Acetyl-CoA + 3-Methyl-2-oxobutanoic acid + H2O (R01213, EC 2.3.3.13). Catalysed by 2-isopropylmalate synthase: RM25_0861, RM25_0849.
* (R)-Lactate => Pyruvate. (R)-Lactate + Acceptor <=> Pyruvate + Reduced acceptor (R00297, EC 1.1.99.6). Catalysed by D-lactate dehydrogenase: RM25_0399.
* Phosphoenolpyruvate => Pyruvate. Nucleoside triphosphate + Pyruvate <=> NDP + Phosphoenolpyruvate (R02320, EC 2.7.1.40). Catalysed by pyruvate kinase: RM25_1458.
* Oxaloacetate <=> Phosphoenolpyruvate. Diphosphate + Oxaloacetate <=> Orthophosphate + Phosphoenolpyruvate + CO2 (R00346, EC 4.1.1.38). Catalysed by phosphoenolpyruvate carboxykinase (diphosphate): RM25_0213.
* (S)-Malate <=> Fumarate. (S)-Malate <=> Fumarate + H2O (R01082, EC 4.2.1.2). Catalysed by fumarate hydratase, class II: RM25_1547.
* (S)-Lactate <=> Pyruvate. (S)-Lactate + NAD+ <=> Pyruvate + NADH + H+ (R00703, EC 1.1.1.27). Catalysed by L-lactate dehydrogenase: RM25_0909, RM25_1035.
* Acetaldehyde <=> Acetate. Acetaldehyde + NAD+ + H2O <=> Acetate + NADH + H+ (R00710, EC 1.2.1.3). Catalysed by aldehyde dehydrogenase (NAD+): RM25_1838.
* Ethanol <=> Acetaldehyde. Ethanol + NAD+ <=> Acetaldehyde + NADH + H+ (R00754, EC 1.1.1.1). Catalysed by alcohol dehydrogenase, propanol-preferring: RM25_2232.
* (R)-S-Lactoylglutathione => (R)-Lactate. (R)-S-Lactoylglutathione + H2O <=> Glutathione + (R)-Lactate (R01736, EC 3.1.2.6). Catalysed by hydroxyacylglutathione hydrolase: RM25_0225, RM25_1029.

Modules complete in this genome
* Phosphate acetyltransferase-acetate kinase pathway, acetyl-CoA => acetate (M00579)
* Pyruvate oxidation, pyruvate => acetyl-CoA (M00307)
